Pyruvate metabolism in an organism or community that the file does not name
Subsystem of 1A01_fsa_assembly_RAST_fbamodel_SEED_model (ashi198/FBA_analysis), a genome-scale metabolic model of an organism or community that the file does not name. It holds 13 reactions and 16 genes.
The model file names no subsystems; reactions are grouped by the subsystem or pathway that their identifiers have in BiGG, VMH, KEGG or MetaCyc, so a group may be only a fragment of its pathway.

1. phosphate oxaloacetate carboxy lyase adding phosphatephosphoenolpyruvate forming, EC 4.1.1.31
   Phosphate + Oxaloacetate + H+ <-> H2O + CO2 + Phosphoenolpyruvate  (cytosol_0)
   Genes: 1A01.fsa_assembly.RAST.CDS.2355

2. Lactaldehyde NAD plus oxidoreductase, EC 1.1.1.21, 1.1.1.78, 1.1.1.79
   NAD + D-Lactaldehyde <-> NADH + H+ + 2-Oxopropanal  (cytosol_0)
   Genes: 1A01.fsa_assembly.RAST.CDS.5006

3. S Lactoylglutathione methylglyoxal lyase isomerizing, EC 4.4.1.5
   (R)-S-Lactoylglutathione <-> GSH + 2-Oxopropanal  (cytosol_0)
   Genes: 1A01.fsa_assembly.RAST.CDS.1745 or 1A01.fsa_assembly.RAST.CDS.3837

4. (S)-lactaldehyde:NAD+ oxidoreductase, EC 1.2.1.-, 1.2.1.21, 1.2.1.22
   H2O + NAD + L-Lactaldehyde <-> NADH + 2 H+ + L-Lactate  (cytosol_0)
   Genes: 1A01.fsa_assembly.RAST.CDS.1099

5. (S)-Lactate:ferricytochrome-c 2-oxidoreductase, EC 1.1.2.3
   2 Cytochrome c3+ + L-Lactate <-> Pyruvate + 2 H+ + 2 Cytochrome c2+  (cytosol_0)
   Genes: 1A01.fsa_assembly.RAST.CDS.3162

6. ATP:pyruvate,water phosphotransferase, EC 2.7.9.2
   H2O + ATP + Pyruvate -> Phosphate + AMP + Phosphoenolpyruvate + 3 H+  (cytosol_0)
   Genes: 1A01.fsa_assembly.RAST.CDS.799 or 1A01.fsa_assembly.RAST.CDS.222

7. Lactate NAD plus oxidoreductase, EC 1.1.1.28
   NAD + D-Lactate <-> NADH + Pyruvate + H+  (cytosol_0)
   Genes: 1A01.fsa_assembly.RAST.CDS.4353

8. Acetyl-CoA:formate C-acetyltransferase, EC 2.3.1.54
   CoA + Pyruvate -> Acetyl-CoA + Formate  (cytosol_0)
   Genes: 1A01.fsa_assembly.RAST.CDS.1822

9. acetyl CoA glyoxylate C acetyltransferase thioester hydrolysing carboxymethyl forming, EC 2.3.3.9, 4.1.3.2
   H2O + Acetyl-CoA + Glyoxalate -> CoA + H+ + L-Malate  (cytosol_0)
   Genes: 1A01.fsa_assembly.RAST.CDS.3101 or 1A01.fsa_assembly.RAST.CDS.2929

10. S malate NAD plus oxidoreductase decarboxylating, EC 1.1.1.38, 1.1.1.39
   NAD + L-Malate -> NADH + CO2 + Pyruvate  (cytosol_0)
   Genes: 1A01.fsa_assembly.RAST.CDS.2075

11. (S)-Malate:NADP+ oxidoreductase(oxaloacetate-decarboxylating), EC 1.1.1.40
   NADP + L-Malate -> NADPH + CO2 + Pyruvate  (cytosol_0)
   Genes: 1A01.fsa_assembly.RAST.CDS.2349

12. Acetyl phosphate phosphohydrolase, EC 3.6.1.7
   H2O + Acetylphosphate -> Phosphate + Acetate + H+  (cytosol_0)
   Genes: 1A01.fsa_assembly.RAST.CDS.232

13. S Lactoylglutathione hydrolase, EC 3.1.2.6
   H2O + (R)-S-Lactoylglutathione -> GSH + H+ + D-Lactate  (cytosol_0)
   Genes: 1A01.fsa_assembly.RAST.CDS.1560

Genes: 1A01.fsa_assembly.RAST.CDS.799, 1A01.fsa_assembly.RAST.CDS.222, 1A01.fsa_assembly.RAST.CDS.2355, 1A01.fsa_assembly.RAST.CDS.4353, 1A01.fsa_assembly.RAST.CDS.2075, 1A01.fsa_assembly.RAST.CDS.2349, 1A01.fsa_assembly.RAST.CDS.1822, 1A01.fsa_assembly.RAST.CDS.3101, 1A01.fsa_assembly.RAST.CDS.2929, 1A01.fsa_assembly.RAST.CDS.3162, 1A01.fsa_assembly.RAST.CDS.5006, 1A01.fsa_assembly.RAST.CDS.1099, 1A01.fsa_assembly.RAST.CDS.232, 1A01.fsa_assembly.RAST.CDS.1560, 1A01.fsa_assembly.RAST.CDS.1745, 1A01.fsa_assembly.RAST.CDS.3837